Pathway: Biosynthesis of secondary metabolites - Mesorhizobium sp. M9A.F.Ca.ET.002.03.1.2 (part 1 of 3)
KEGG pathway mesm01110
Organism: Mesorhizobium sp. M9A.F.Ca.ET.002.03.1.2 (Prokaryotes > Bacteria > Alphaproteobacteria > Mesorhizobium)
The steps and any description are KEGG's general ones. This genome's genes are matched to them by orthology.
Class: Pathway map

Valine/isoleucine biosynthesis, pyruvate => valine / 2-oxobutanoate => isoleucine (module M00019, complete in this genome):
(1) Pyruvate <=> (S)-2-Acetolactate. (S)-2-Acetolactate + CO2 <=> 2 Pyruvate (R00226, EC 2.2.1.6). Catalysed by acetolactate synthase I/II/III large subunit: EJ066_09870, EJ066_26410, EJ066_26980; acetolactate synthase I/III small subunit: ilvN (EJ066_26405).
(2) (S)-2-Acetolactate <=> 3-Hydroxy-3-methyl-2-oxobutanoic acid (R05071, EC 1.1.1.86). Catalysed by ketol-acid reductoisomerase: ilvC (EJ066_26330).
(3) 3-Hydroxy-3-methyl-2-oxobutanoic acid <=> (R)-2,3-Dihydroxy-3-methylbutanoate. (R)-2,3-Dihydroxy-3-methylbutanoate + NADP+ <=> 3-Hydroxy-3-methyl-2-oxobutanoic acid + NADPH + H+ (R04440, EC 1.1.1.86). Catalysed by ketol-acid reductoisomerase: ilvC.
Alternative to steps 2-3: (S)-2-Acetolactate => (R)-2,3-Dihydroxy-3-methylbutanoate. (R)-2,3-Dihydroxy-3-methylbutanoate + NADP+ <=> (S)-2-Acetolactate + NADPH + H+ (R04439, EC 1.1.1.86). Catalysed by ketol-acid reductoisomerase: ilvC.
(4) (R)-2,3-Dihydroxy-3-methylbutanoate <=> 3-Methyl-2-oxobutanoic acid. (R)-2,3-Dihydroxy-3-methylbutanoate <=> 3-Methyl-2-oxobutanoic acid + H2O (R04441, EC 4.2.1.9). Catalysed by dihydroxy-acid dehydratase: EJ066_10365, ilvD (EJ066_24915).
(5) 3-Methyl-2-oxobutanoic acid <=> L-Valine. L-Valine + 2-Oxoglutarate <=> 3-Methyl-2-oxobutanoic acid + L-Glutamate (R01214, EC 2.6.1.42). Catalysed by branched-chain amino acid aminotransferase: EJ066_00780, EJ066_18370.
(6) New starting compound: 2-Oxobutanoate <=> (S)-2-Aceto-2-hydroxybutanoate. Pyruvate + 2-Oxobutanoate <=> (S)-2-Aceto-2-hydroxybutanoate + CO2 (R08648, EC 2.2.1.6). Catalysed by acetolactate synthase I/II/III large subunit: EJ066_09870, EJ066_26410, EJ066_26980; acetolactate synthase I/III small subunit: ilvN.
(7) (S)-2-Aceto-2-hydroxybutanoate <=> (R)-3-Hydroxy-3-methyl-2-oxopentanoate (R05069, EC 1.1.1.86). Catalysed by ketol-acid reductoisomerase: ilvC.
(8) (R)-3-Hydroxy-3-methyl-2-oxopentanoate <=> (R)-2,3-Dihydroxy-3-methylpentanoate. (R)-2,3-Dihydroxy-3-methylpentanoate + NADP+ <=> (R)-3-Hydroxy-3-methyl-2-oxopentanoate + NADPH + H+ (R05068, EC 1.1.1.86). Catalysed by ketol-acid reductoisomerase: ilvC.
(9) (R)-2,3-Dihydroxy-3-methylpentanoate <=> (S)-3-Methyl-2-oxopentanoic acid. (R)-2,3-Dihydroxy-3-methylpentanoate <=> (S)-3-Methyl-2-oxopentanoic acid + H2O (R05070, EC 4.2.1.9). Catalysed by dihydroxy-acid dehydratase: EJ066_10365, ilvD.
(10) (S)-3-Methyl-2-oxopentanoic acid <=> L-Isoleucine. L-Isoleucine + 2-Oxoglutarate <=> (S)-3-Methyl-2-oxopentanoic acid + L-Glutamate (R02199, EC 2.6.1.42). Catalysed by branched-chain amino acid aminotransferase: EJ066_00780, EJ066_18370.

Histidine biosynthesis, PRPP => histidine (module M00026, complete in this genome):
(1) 5-Phospho-alpha-D-ribose 1-diphosphate <=> 1-(5-Phospho-D-ribosyl)-ATP. 1-(5-Phospho-D-ribosyl)-ATP + Diphosphate <=> ATP + 5-Phospho-alpha-D-ribose 1-diphosphate (R01071, EC 2.4.2.17). Catalysed by ATP phosphoribosyltransferase: EJ066_30715; ATP phosphoribosyltransferase regulatory subunit: EJ066_30720.
(2) 1-(5-Phospho-D-ribosyl)-ATP <=> Phosphoribosyl-AMP. 1-(5-Phospho-D-ribosyl)-ATP + H2O <=> Phosphoribosyl-AMP + Diphosphate (R04035, EC 3.6.1.31). Catalysed by phosphoribosyl-ATP pyrophosphohydrolase: EJ066_09115.
(3) Phosphoribosyl-AMP <=> 5-(5-Phospho-D-ribosylaminoformimino)-1-(5-phosphoribosyl)-imidazole-4-carboxamide. Phosphoribosyl-AMP + H2O <=> 5-(5-Phospho-D-ribosylaminoformimino)-1-(5-phosphoribosyl)-imidazole-4-carboxamide (R04037, EC 3.5.4.19). Catalysed by phosphoribosyl-AMP cyclohydrolase: hisI (EJ066_22075).
(4) 5-(5-Phospho-D-ribosylaminoformimino)-1-(5-phosphoribosyl)-imidazole-4-carboxamide <=> N-(5'-Phospho-D-1'-ribulosylformimino)-5-amino-1-(5''-phospho-D-ribosyl)-4-imidazolecarboxamide (R04640, EC 5.3.1.16). Catalysed by phosphoribosylformimino-5-aminoimidazole carboxamide ribotide isomerase: hisA (EJ066_09100), EJ066_29740.
(5) N-(5'-Phospho-D-1'-ribulosylformimino)-5-amino-1-(5''-phospho-D-ribosyl)-4-imidazolecarboxamide <=> D-erythro-1-(Imidazol-4-yl)glycerol 3-phosphate. N-(5'-Phospho-D-1'-ribulosylformimino)-5-amino-1-(5''-phospho-D-ribosyl)-4-imidazolecarboxamide + L-Glutamine <=> D-erythro-1-(Imidazol-4-yl)glycerol 3-phosphate + 1-(5'-Phosphoribosyl)-5-amino-4-imidazolecarboxamide + L-Glutamate (R04558, EC 4.3.2.10). Catalysed by imidazole glycerol-phosphate synthase subunit HisF: hisF (EJ066_09110); imidazole glycerol-phosphate synthase subunit HisH: hisH (EJ066_09090).
(6) D-erythro-1-(Imidazol-4-yl)glycerol 3-phosphate <=> 3-(Imidazol-4-yl)-2-oxopropyl phosphate. D-erythro-1-(Imidazol-4-yl)glycerol 3-phosphate <=> 3-(Imidazol-4-yl)-2-oxopropyl phosphate + H2O (R03457, EC 4.2.1.19). Catalysed by imidazoleglycerol-phosphate dehydratase: hisB (EJ066_09080).
(7) 3-(Imidazol-4-yl)-2-oxopropyl phosphate <=> L-Histidinol phosphate. L-Histidinol phosphate + 2-Oxoglutarate <=> 3-(Imidazol-4-yl)-2-oxopropyl phosphate + L-Glutamate (R03243, EC 2.6.1.9). Catalysed by histidinol-phosphate aminotransferase: EJ066_03795, hisC (EJ066_12185), EJ066_18680.
(8) L-Histidinol phosphate <=> L-Histidinol. L-Histidinol phosphate + H2O <=> L-Histidinol + Orthophosphate (R03013, EC 3.1.3.15). Catalysed by histidinol-phosphatase: hisN (EJ066_02220).
(9) L-Histidinol <=> L-Histidinal. L-Histidinol + NAD+ <=> L-Histidinal + NADH + H+ (R03012, EC 1.1.1.23). Catalysed by histidinol dehydrogenase: hisD (EJ066_00040), hisD (EJ066_17205).
(10) L-Histidinal <=> L-Histidine. L-Histidinal + H2O + NAD+ <=> L-Histidine + NADH + H+ (R01163, EC 1.1.1.23). Catalysed by histidinol dehydrogenase: hisD.

Shikimate pathway, phosphoenolpyruvate + erythrose-4P => chorismate (module M00022, complete in this genome):
(1) Phosphoenolpyruvate + D-Erythrose 4-phosphate <=> 2-Dehydro-3-deoxy-D-arabino-heptonate 7-phosphate. Phosphoenolpyruvate + D-Erythrose 4-phosphate + H2O <=> 2-Dehydro-3-deoxy-D-arabino-heptonate 7-phosphate + Orthophosphate (R01826, EC 2.5.1.54). Catalysed by 3-deoxy-7-phosphoheptulonate synthase: EJ066_08950, EJ066_22380.
(2) 2-Dehydro-3-deoxy-D-arabino-heptonate 7-phosphate <=> 3-Dehydroquinate. 2-Dehydro-3-deoxy-D-arabino-heptonate 7-phosphate <=> 3-Dehydroquinate + Orthophosphate (R03083, EC 4.2.3.4). Catalysed by 3-dehydroquinate synthase: EJ066_03905.
(3) 3-Dehydroquinate <=> 3-Dehydroshikimate. 3-Dehydroquinate <=> 3-Dehydroshikimate + H2O (R03084, EC 4.2.1.10). Catalysed by 3-dehydroquinate dehydratase II: aroQ (EJ066_01645), aroQ (EJ066_24630), EJ066_30240.
(4) 3-Dehydroshikimate <=> Shikimate. Shikimate + NADP+ <=> 3-Dehydroshikimate + NADPH + H+ (R02413, EC 1.1.1.25). Catalysed by shikimate dehydrogenase: EJ066_07195.
(5) Shikimate <=> Shikimate 3-phosphate. ATP + Shikimate <=> ADP + Shikimate 3-phosphate (R02412, EC 2.7.1.71). Catalysed by shikimate kinase: EJ066_03910.
(6) Shikimate 3-phosphate <=> 5-O-(1-Carboxyvinyl)-3-phosphoshikimate. Phosphoenolpyruvate + Shikimate 3-phosphate <=> Orthophosphate + 5-O-(1-Carboxyvinyl)-3-phosphoshikimate (R03460, EC 2.5.1.19). Catalysed by 3-phosphoshikimate 1-carboxyvinyltransferase: aroA (EJ066_09890).
(7) 5-O-(1-Carboxyvinyl)-3-phosphoshikimate <=> Chorismate. 5-O-(1-Carboxyvinyl)-3-phosphoshikimate <=> Chorismate + Orthophosphate (R01714, EC 4.2.3.5). Catalysed by chorismate synthase: EJ066_16385.

Tryptophan biosynthesis, chorismate => tryptophan (module M00023, complete in this genome):
(1) Chorismate <=> Anthranilate. Chorismate + Ammonia <=> Anthranilate + Pyruvate + H2O (R00985, EC 4.1.3.27). Catalysed by anthranilate synthase: EJ066_01135. Alternatively: Chorismate + L-Glutamine <=> Anthranilate + Pyruvate + L-Glutamate (R00986, EC 4.1.3.27). Catalysed by anthranilate synthase: EJ066_01135.
(2) Anthranilate <=> N-(5-Phospho-D-ribosyl)anthranilate. N-(5-Phospho-D-ribosyl)anthranilate + Diphosphate <=> Anthranilate + 5-Phospho-alpha-D-ribose 1-diphosphate (R01073, EC 2.4.2.18). Catalysed by anthranilate phosphoribosyltransferase: trpD (EJ066_23165).
(3) N-(5-Phospho-D-ribosyl)anthranilate <=> 1-(2-Carboxyphenylamino)-1-deoxy-D-ribulose 5-phosphate (R03509, EC 5.3.1.24). Catalysed by phosphoribosylanthranilate isomerase: EJ066_09240.
(4) 1-(2-Carboxyphenylamino)-1-deoxy-D-ribulose 5-phosphate <=> Indoleglycerol phosphate. 1-(2-Carboxyphenylamino)-1-deoxy-D-ribulose 5-phosphate <=> Indoleglycerol phosphate + CO2 + H2O (R03508, EC 4.1.1.48). Catalysed by indole-3-glycerol phosphate synthase: trpC (EJ066_23160).
(5) Indoleglycerol phosphate <=> L-Tryptophan. L-Serine + Indoleglycerol phosphate <=> L-Tryptophan + D-Glyceraldehyde 3-phosphate + H2O (R02722, EC 4.2.1.20). Catalysed by tryptophan synthase alpha chain: EJ066_09230; tryptophan synthase beta chain: trpB (EJ066_09235).

Glyoxylate cycle (module M00012, complete in this genome):
(1) Acetyl-CoA + Oxaloacetate <=> Citrate. Citrate + CoA <=> Acetyl-CoA + H2O + Oxaloacetate (R00351, EC 2.3.3.1). Catalysed by citrate synthase: gltA (EJ066_23130).
(2) Citrate <=> cis-Aconitate. Citrate <=> cis-Aconitate + H2O (R01325, EC 4.2.1.3). Catalysed by aconitate hydratase A / 2-methylisocitrate dehydratase: acnA (EJ066_06665).
(3) cis-Aconitate <=> Isocitrate. Isocitrate <=> cis-Aconitate + H2O (R01900, EC 4.2.1.3). Catalysed by aconitate hydratase A / 2-methylisocitrate dehydratase: acnA.
(4) Isocitrate <=> Glyoxylate. Isocitrate <=> Succinate + Glyoxylate (R00479, EC 4.1.3.1). Catalysed by isocitrate/methylisocitrate lyase: aceA (EJ066_30945).
(5) Acetyl-CoA + Glyoxylate <=> (S)-Malate. (S)-Malate + CoA <=> Acetyl-CoA + H2O + Glyoxylate (R00472, EC 2.3.3.9). Catalysed by malate synthase: EJ066_07740.
(6) (S)-Malate <=> Oxaloacetate. (S)-Malate + NAD+ <=> Oxaloacetate + NADH + H+ (R00342, EC 1.1.1.37). Catalysed by malate dehydrogenase: mdh (EJ066_06565).

Threonine biosynthesis, aspartate => homoserine => threonine (module M00018, complete in this genome):
(1) L-Aspartate <=> 4-Phospho-L-aspartate. ATP + L-Aspartate <=> ADP + 4-Phospho-L-aspartate (R00480, EC 2.7.2.4). Catalysed by aspartate kinase: EJ066_03370.
(2) 4-Phospho-L-aspartate <=> L-Aspartate 4-semialdehyde. L-Aspartate 4-semialdehyde + Orthophosphate + NADP+ <=> 4-Phospho-L-aspartate + NADPH + H+ (R02291, EC 1.2.1.11). Catalysed by aspartate-semialdehyde dehydrogenase: EJ066_06825.
(3) L-Aspartate 4-semialdehyde <=> L-Homoserine. L-Homoserine + NAD+ <=> L-Aspartate 4-semialdehyde + NADH + H+ (R01773, EC 1.1.1.3). Catalysed by homoserine dehydrogenase: EJ066_22055. Alternatively: L-Homoserine + NADP+ <=> L-Aspartate 4-semialdehyde + NADPH + H+ (R01775, EC 1.1.1.3). Catalysed by homoserine dehydrogenase: EJ066_22055.
(4) L-Homoserine <=> O-Phospho-L-homoserine. ATP + L-Homoserine <=> ADP + O-Phospho-L-homoserine (R01771, EC 2.7.1.39). Catalysed by homoserine kinase type II: EJ066_01410, EJ066_16525.
(5) O-Phospho-L-homoserine <=> L-Threonine. O-Phospho-L-homoserine + H2O <=> L-Threonine + Orthophosphate (R01466, EC 4.2.3.1). Catalysed by threonine synthase: EJ066_01415, EJ066_16610.

Leucine biosynthesis, 2-oxoisovalerate => 2-oxoisocaproate (module M00432, complete in this genome):
(1) 3-Methyl-2-oxobutanoic acid + Acetyl-CoA <=> alpha-Isopropylmalate. alpha-Isopropylmalate + CoA <=> Acetyl-CoA + 3-Methyl-2-oxobutanoic acid + H2O (R01213, EC 2.3.3.13). Catalysed by 2-isopropylmalate synthase: leuA (EJ066_01190), EJ066_18935.
(2) alpha-Isopropylmalate <=> (2R,3S)-3-Isopropylmalate. alpha-Isopropylmalate <=> 2-Isopropylmaleate + H2O (R03968, EC 4.2.1.33). Catalysed by 3-isopropylmalate/(R)-2-methylmalate dehydratase large subunit: leuC (EJ066_06450); 3-isopropylmalate/(R)-2-methylmalate dehydratase small subunit: leuD (EJ066_06880). Then: (2R,3S)-3-Isopropylmalate <=> 2-Isopropylmaleate + H2O (R04001, EC 4.2.1.33). Catalysed by 3-isopropylmalate/(R)-2-methylmalate dehydratase large subunit: leuC; 3-isopropylmalate/(R)-2-methylmalate dehydratase small subunit: leuD.
(3) (2R,3S)-3-Isopropylmalate => 4-Methyl-2-oxopentanoate. (2R,3S)-3-Isopropylmalate + NAD+ <=> (2S)-2-Isopropyl-3-oxosuccinate + NADH + H+ (R04426, EC 1.1.1.85). Catalysed by 3-isopropylmalate dehydrogenase: leuB (EJ066_06850). Then: 4-Methyl-2-oxopentanoate + CO2 <=> (2S)-2-Isopropyl-3-oxosuccinate (R01652). Non-enzymatic.

Cysteine biosynthesis, serine => cysteine (module M00021, complete in this genome):
(1) L-Serine <=> O-Acetyl-L-serine. L-Serine + Acetyl-CoA <=> O-Acetyl-L-serine + CoA (R00586, EC 2.3.1.30). Catalysed by serine O-acetyltransferase: cysE (EJ066_21720).
(2) O-Acetyl-L-serine + Hydrogen sulfide <=> L-Cysteine. O-Acetyl-L-serine + Hydrogen sulfide <=> L-Cysteine + Acetate (R00897, EC 2.5.1.47). Catalysed by cysteine synthase: EJ066_07310, cysK (EJ066_07465), cysK (EJ066_17555), EJ066_24060.

Heme biosynthesis, plants and bacteria, glutamate => heme (module M00121, partly present):
(1) L-Glutamate <=> L-Glutamyl-tRNA(Glu). tRNA(Glu) + L-Glutamate + ATP <=> L-Glutamyl-tRNA(Glu) + Diphosphate + AMP (R05578, EC 6.1.1.17). Catalysed by glutamyl-tRNA synthetase: EJ066_22460, EJ066_23135.
(2) L-Glutamyl-tRNA(Glu) <=> (S)-4-Amino-5-oxopentanoate. Reaction R04109. No gene is listed for this step.
(3) (S)-4-Amino-5-oxopentanoate <=> 5-Aminolevulinate. 5-Aminolevulinate <=> (S)-4-Amino-5-oxopentanoate (R02272, EC 5.4.3.8). Catalysed by glutamate-1-semialdehyde 2,1-aminomutase: EJ066_09670, EJ066_13185.
(4) 5-Aminolevulinate <=> Porphobilinogen. 2 5-Aminolevulinate <=> Porphobilinogen + 2 H2O (R00036, EC 4.2.1.24). Catalysed by porphobilinogen synthase: hemB (EJ066_20600).
(5) Porphobilinogen <=> Hydroxymethylbilane. 4 Porphobilinogen + H2O <=> Hydroxymethylbilane + 4 Ammonia (R00084, EC 2.5.1.61). Catalysed by hydroxymethylbilane synthase: EJ066_06260.
(6) Hydroxymethylbilane <=> Uroporphyrinogen III. Hydroxymethylbilane <=> Uroporphyrinogen III + H2O (R03165, EC 4.2.1.75). Catalysed by uroporphyrinogen-III synthase: EJ066_06255.
(7) Uroporphyrinogen III <=> Coproporphyrinogen III. Uroporphyrinogen III <=> Coproporphyrinogen III + 4 CO2 (R03197, EC 4.1.1.37). Catalysed by uroporphyrinogen decarboxylase: EJ066_07180.
(8) Coproporphyrinogen III <=> Protoporphyrinogen IX. Coproporphyrinogen III + Oxygen <=> Protoporphyrinogen IX + 2 CO2 + 2 H2O (R03220, EC 1.3.3.3). Catalysed by coproporphyrinogen III oxidase: EJ066_00975. Alternatively: Coproporphyrinogen III + 2 S-Adenosyl-L-methionine <=> Protoporphyrinogen IX + 2 CO2 + 2 L-Methionine + 2 5'-Deoxyadenosine (R06895, EC 1.3.98.3). Catalysed by oxygen-independent coproporphyrinogen III oxidase: hemN (EJ066_14135), hemN (EJ066_18205).
(9) Protoporphyrinogen IX => Protoporphyrin. Protoporphyrinogen IX + 3 Quinone <=> Protoporphyrin + 3 Hydroquinone (R09489, EC 1.3.5.3). Catalysed by menaquinone-dependent protoporphyrinogen oxidase: EJ066_28710. Alternatively: Protoporphyrinogen IX + 3 Acceptor <=> Protoporphyrin + 3 Reduced acceptor (R12605, EC 1.3.99.-). Catalysed by protoporphyrinogen IX oxidase: hemJ (EJ066_07175).
(10) Protoporphyrin <=> Heme. Protoporphyrin + Fe2+ <=> Heme + 2 H+ (R00310, EC 4.98.1.1). Catalysed by protoporphyrin/coproporphyrin ferrochelatase: EJ066_02150.

Riboflavin biosynthesis, plants and bacteria, GTP => riboflavin/FMN/FAD (module M00125, partly present):
(1) GTP <=> 2,5-Diamino-6-(5-phospho-D-ribosylamino)pyrimidin-4(3H)-one. GTP + 4 H2O <=> Formate + 2,5-Diamino-6-(5-phospho-D-ribosylamino)pyrimidin-4(3H)-one + 2 Orthophosphate (R00425, EC 3.5.4.25). Catalysed by 3,4-dihydroxy 2-butanone 4-phosphate synthase / GTP cyclohydrolase II: ribB (EJ066_16390).
(2) 2,5-Diamino-6-(5-phospho-D-ribosylamino)pyrimidin-4(3H)-one <=> 5-Amino-6-(5'-phosphoribosylamino)uracil. 2,5-Diamino-6-(5-phospho-D-ribosylamino)pyrimidin-4(3H)-one + H2O <=> 5-Amino-6-(5'-phosphoribosylamino)uracil + Ammonia (R03459, EC 3.5.4.26). Catalysed by diaminohydroxyphosphoribosylaminopyrimidine deaminase / 5-amino-6-(5-phosphoribosylamino)uracil reductase: ribD (EJ066_20650).
(3) 5-Amino-6-(5'-phosphoribosylamino)uracil <=> 5-Amino-6-(5'-phospho-D-ribitylamino)uracil. 5-Amino-6-(5'-phospho-D-ribitylamino)uracil + NADP+ <=> 5-Amino-6-(5'-phosphoribosylamino)uracil + NADPH + H+ (R03458, EC 1.1.1.193). Catalysed by diaminohydroxyphosphoribosylaminopyrimidine deaminase / 5-amino-6-(5-phosphoribosylamino)uracil reductase: ribD.
(4) 5-Amino-6-(5'-phospho-D-ribitylamino)uracil <=> 5-Amino-6-(1-D-ribitylamino)uracil. Reaction R07280. No gene is listed for this step.
(5) New starting compound: D-Ribulose 5-phosphate <=> L-3,4-Dihydroxybutan-2-one 4-phosphate. D-Ribulose 5-phosphate <=> L-3,4-Dihydroxybutan-2-one 4-phosphate + Formate (R07281, EC 4.1.99.12). Catalysed by 3,4-dihydroxy 2-butanone 4-phosphate synthase / GTP cyclohydrolase II: ribB.
(6) 5-Amino-6-(1-D-ribitylamino)uracil + L-3,4-Dihydroxybutan-2-one 4-phosphate <=> 6,7-Dimethyl-8-(D-ribityl)lumazine. 5-Amino-6-(1-D-ribitylamino)uracil + L-3,4-Dihydroxybutan-2-one 4-phosphate <=> 6,7-Dimethyl-8-(D-ribityl)lumazine + 2 H2O + Orthophosphate (R04457, EC 2.5.1.78). Catalysed by 6,7-dimethyl-8-ribityllumazine synthase: EJ066_15465, EJ066_20670.
(7) 6,7-Dimethyl-8-(D-ribityl)lumazine <=> Riboflavin. 2 6,7-Dimethyl-8-(D-ribityl)lumazine <=> Riboflavin + 5-Amino-6-(1-D-ribitylamino)uracil (R00066, EC 2.5.1.9). Catalysed by riboflavin synthase: EJ066_20655.
(8) Riboflavin <=> FMN. ATP + Riboflavin <=> ADP + FMN (R00549, EC 2.7.1.26). Catalysed by riboflavin kinase / FMN adenylyltransferase: EJ066_19735.
(9) FMN <=> FAD. ATP + FMN <=> Diphosphate + FAD (R00161, EC 2.7.7.2). Catalysed by riboflavin kinase / FMN adenylyltransferase: EJ066_19735.

Lysine biosynthesis, DAP aminotransferase pathway, aspartate => lysine (module M00527, partly present):
(1) L-Aspartate <=> 4-Phospho-L-aspartate. Reaction R00480 (EJ066_03370), as in step 1 of module M00018.
(2) 4-Phospho-L-aspartate <=> L-Aspartate 4-semialdehyde. Reaction R02291 (EJ066_06825), as in step 2 of module M00018.
(3) L-Aspartate 4-semialdehyde <=> (2S,4S)-4-Hydroxy-2,3,4,5-tetrahydrodipicolinate. L-Aspartate 4-semialdehyde + Pyruvate <=> (2S,4S)-4-Hydroxy-2,3,4,5-tetrahydrodipicolinate + H2O (R10147, EC 4.3.3.7). Catalysed by 4-hydroxy-tetrahydrodipicolinate synthase: EJ066_04015, EJ066_18720, EJ066_28310.
(4) (2S,4S)-4-Hydroxy-2,3,4,5-tetrahydrodipicolinate <=> 2,3,4,5-Tetrahydrodipicolinate. 2,3,4,5-Tetrahydrodipicolinate + NAD+ + H2O <=> (2S,4S)-4-Hydroxy-2,3,4,5-tetrahydrodipicolinate + NADH + H+ (R04198, EC 1.17.1.8). Catalysed by 4-hydroxy-tetrahydrodipicolinate reductase: EJ066_07365, dapB (EJ066_24035). Alternatively: 2,3,4,5-Tetrahydrodipicolinate + NADP+ + H2O <=> (2S,4S)-4-Hydroxy-2,3,4,5-tetrahydrodipicolinate + NADPH + H+ (R04199, EC 1.17.1.8). Catalysed by 4-hydroxy-tetrahydrodipicolinate reductase: EJ066_07365, dapB.
(5) 2,3,4,5-Tetrahydrodipicolinate <=> LL-2,6-Diaminoheptanedioate. Reaction R07613. No gene is listed for this step.
(6) LL-2,6-Diaminoheptanedioate <=> meso-2,6-Diaminoheptanedioate (R02735, EC 5.1.1.7). Catalysed by diaminopimelate epimerase: EJ066_06595.
(7) meso-2,6-Diaminoheptanedioate <=> L-Lysine. meso-2,6-Diaminoheptanedioate <=> L-Lysine + CO2 (R00451, EC 4.1.1.20). Catalysed by diaminopimelate decarboxylase: lysA (EJ066_03645).

C5 isoprenoid biosynthesis, non-mevalonate pathway (module M00096, partly present):
(1) D-Glyceraldehyde 3-phosphate + Pyruvate <=> 1-Deoxy-D-xylulose 5-phosphate. Pyruvate + D-Glyceraldehyde 3-phosphate <=> 1-Deoxy-D-xylulose 5-phosphate + CO2 (R05636, EC 2.2.1.7). Catalysed by 1-deoxy-D-xylulose-5-phosphate synthase: EJ066_16430.
(2) 1-Deoxy-D-xylulose 5-phosphate <=> 2-C-Methyl-D-erythritol 4-phosphate. Reaction R05688. No gene is listed for this step.
(3) 2-C-Methyl-D-erythritol 4-phosphate <=> 4-(Cytidine 5'-diphospho)-2-C-methyl-D-erythritol. 2-C-Methyl-D-erythritol 4-phosphate + CTP <=> 4-(Cytidine 5'-diphospho)-2-C-methyl-D-erythritol + Diphosphate (R05633, EC 2.7.7.60). Catalysed by 2-C-methyl-D-erythritol 4-phosphate cytidylyltransferase / 2-C-methyl-D-erythritol 2,4-cyclodiphosphate synthase: EJ066_23900.
(4) 4-(Cytidine 5'-diphospho)-2-C-methyl-D-erythritol <=> 2-Phospho-4-(cytidine 5'-diphospho)-2-C-methyl-D-erythritol. 4-(Cytidine 5'-diphospho)-2-C-methyl-D-erythritol + ATP <=> 2-Phospho-4-(cytidine 5'-diphospho)-2-C-methyl-D-erythritol + ADP (R05634, EC 2.7.1.148). Catalysed by 4-diphosphocytidyl-2-C-methyl-D-erythritol kinase: EJ066_16180.
(5) 2-Phospho-4-(cytidine 5'-diphospho)-2-C-methyl-D-erythritol <=> 2-C-Methyl-D-erythritol 2,4-cyclodiphosphate. 2-Phospho-4-(cytidine 5'-diphospho)-2-C-methyl-D-erythritol <=> 2-C-Methyl-D-erythritol 2,4-cyclodiphosphate + CMP (R05637, EC 4.6.1.12). Catalysed by 2-C-methyl-D-erythritol 4-phosphate cytidylyltransferase / 2-C-methyl-D-erythritol 2,4-cyclodiphosphate synthase: EJ066_23900.
(6) 2-C-Methyl-D-erythritol 2,4-cyclodiphosphate <=> 1-Hydroxy-2-methyl-2-butenyl 4-diphosphate. 2-C-Methyl-D-erythritol 2,4-cyclodiphosphate + 2 Reduced ferredoxin <=> 1-Hydroxy-2-methyl-2-butenyl 4-diphosphate + H2O + 2 Oxidized ferredoxin (R08689, EC 1.17.7.1). Catalysed by (E)-4-hydroxy-3-methylbut-2-enyl-diphosphate synthase: EJ066_04675. Alternatively: 1-Hydroxy-2-methyl-2-butenyl 4-diphosphate + H2O + Oxidized flavodoxin <=> 2-C-Methyl-D-erythritol 2,4-cyclodiphosphate + Reduced flavodoxin (R10859, EC 1.17.7.3). Catalysed by (E)-4-hydroxy-3-methylbut-2-enyl-diphosphate synthase: EJ066_04675.
(7) 1-Hydroxy-2-methyl-2-butenyl 4-diphosphate <=> Isopentenyl diphosphate. 1-Hydroxy-2-methyl-2-butenyl 4-diphosphate + 2 Reduced ferredoxin + 2 H+ <=> Isopentenyl diphosphate + 2 Oxidized ferredoxin + H2O (R05884, EC 1.17.7.4). Catalysed by 4-hydroxy-3-methylbut-2-en-1-yl diphosphate reductase: ispH (EJ066_16520).
(8) Isopentenyl diphosphate <=> Dimethylallyl diphosphate. Reaction R01123. No gene is listed for this step.

Siroheme biosynthesis, glutamyl-tRNA => siroheme (module M00846, partly present):
(1) L-Glutamyl-tRNA(Glu) <=> (S)-4-Amino-5-oxopentanoate. Reaction R04109. No gene is listed for this step.
(2) (S)-4-Amino-5-oxopentanoate <=> 5-Aminolevulinate. Reaction R02272 (EJ066_09670, EJ066_13185), as in step 3 of module M00121.
(3) 5-Aminolevulinate <=> Porphobilinogen. Reaction R00036 (hemB), as in step 4 of module M00121.
(4) Porphobilinogen <=> Hydroxymethylbilane. Reaction R00084 (EJ066_06260), as in step 5 of module M00121.
(5) Hydroxymethylbilane <=> Uroporphyrinogen III. Reaction R03165 (EJ066_06255), as in step 6 of module M00121.
(6) Uroporphyrinogen III <=> Precorrin 2. 2 S-Adenosyl-L-methionine + Uroporphyrinogen III <=> 2 S-Adenosyl-L-homocysteine + Precorrin 2 (R03194, EC 2.1.1.107). Catalysed by uroporphyrin-III C-methyltransferase / precorrin-2 dehydrogenase / sirohydrochlorin ferrochelatase: cobA (EJ066_02805); uroporphyrin-III C-methyltransferase: cobA (EJ066_26200).
(7) Precorrin 2 <=> Sirohydrochlorin. Precorrin 2 + NAD+ <=> Sirohydrochlorin + NADH + H+ (R03947, EC 1.3.1.76). Catalysed by uroporphyrin-III C-methyltransferase / precorrin-2 dehydrogenase / sirohydrochlorin ferrochelatase: cobA.
(8) Sirohydrochlorin <=> Siroheme. Siroheme + 2 H+ <=> Fe2+ + Sirohydrochlorin (R02864, EC 4.99.1.4). Catalysed by uroporphyrin-III C-methyltransferase / precorrin-2 dehydrogenase / sirohydrochlorin ferrochelatase: cobA.

Ubiquinone biosynthesis, prokaryotes, chorismate (+ polyprenyl-PP) => ubiquinol (module M00117, partly present):
(1) Chorismate <=> 4-Hydroxybenzoate. Reaction R01302. No gene is listed for this step.
(2) 4-Hydroxybenzoate + all-trans-Polyprenyl diphosphate <=> 4-Hydroxy-3-polyprenylbenzoate. all-trans-Polyprenyl diphosphate + 4-Hydroxybenzoate <=> 4-Hydroxy-3-polyprenylbenzoate + Diphosphate (R05000, EC 2.5.1.39). Catalysed by 4-hydroxybenzoate polyprenyltransferase: EJ066_16260.
(3) 4-Hydroxy-3-polyprenylbenzoate <=> 2-Polyprenylphenol. Reaction R04985. No gene is listed for this step.
(4) 2-Polyprenylphenol <=> 2-Polyprenyl-6-hydroxyphenol. Reaction R08768. No gene is listed for this step.
(5) 2-Polyprenyl-6-hydroxyphenol <=> 2-Polyprenyl-6-methoxyphenol. 2-Polyprenyl-6-hydroxyphenol + S-Adenosyl-L-methionine <=> 2-Polyprenyl-6-methoxyphenol + S-Adenosyl-L-homocysteine (R08769, EC 2.1.1.222). Catalysed by 2-polyprenyl-6-hydroxyphenyl methylase / 3-demethylubiquinone-9 3-methyltransferase: ubiG (EJ066_03375).
(6) 2-Polyprenyl-6-methoxyphenol <=> 2-Methoxy-6-all-trans-polyprenyl-1,4-benzoquinol. 2-Polyprenyl-6-methoxyphenol + Oxygen <=> 2-Methoxy-6-all-trans-polyprenyl-1,4-benzoquinol + H2O (R12658, EC 1.14.13.-). Catalysed by 2-octaprenyl-6-methoxyphenol hydroxylase: EJ066_06365, EJ066_23635.
(7) 2-Methoxy-6-all-trans-polyprenyl-1,4-benzoquinol <=> 5-Methoxy-2-methyl-3-(all-trans-polyprenyl)benzene-1,4-diol. S-Adenosyl-L-methionine + 2-Methoxy-6-all-trans-polyprenyl-1,4-benzoquinol <=> S-Adenosyl-L-homocysteine + 5-Methoxy-2-methyl-3-(all-trans-polyprenyl)benzene-1,4-diol (R09737, EC 2.1.1.201). Catalysed by demethylmenaquinone methyltransferase / 2-methoxy-6-polyprenyl-1,4-benzoquinol methylase: ubiE (EJ066_02415).
(8) 5-Methoxy-2-methyl-3-(all-trans-polyprenyl)benzene-1,4-diol <=> 3-Demethylubiquinol. Reaction R12067. No gene is listed for this step.
(9) 3-Demethylubiquinol <=> Ubiquinol. S-Adenosyl-L-methionine + 3-Demethylubiquinol <=> S-Adenosyl-L-homocysteine + Ubiquinol (R12657, EC 2.1.1.64). Catalysed by 2-polyprenyl-6-hydroxyphenyl methylase / 3-demethylubiquinone-9 3-methyltransferase: ubiG.

Ornithine-ammonia cycle (module M00978, partly present):
(1) Ammonia <=> L-Glutamine. ATP + L-Glutamate + Ammonia <=> ADP + Orthophosphate + L-Glutamine (R00253, EC 6.3.1.2). Catalysed by glutamine synthetase: EJ066_02365, EJ066_06105, EJ066_09665, glnT (EJ066_15675), EJ066_20295, glnA (EJ066_24100), EJ066_24105, EJ066_29055, EJ066_30990.
(2) L-Glutamine <=> Carbamoyl phosphate. 2 ATP + L-Glutamine + HCO3- + H2O <=> 2 ADP + Orthophosphate + L-Glutamate + Carbamoyl phosphate (R00575, EC 6.3.5.5). Catalysed by carbamoyl-phosphate synthase large subunit: EJ066_00395; carbamoyl-phosphate synthase small subunit: EJ066_00310.
(3) Carbamoyl phosphate <=> L-Citrulline. Carbamoyl phosphate + L-Ornithine <=> Orthophosphate + L-Citrulline (R01398, EC 2.1.3.3). Catalysed by ornithine carbamoyltransferase: argF (EJ066_11390), argF (EJ066_18015).
(4) L-Citrulline <=> N-(L-Arginino)succinate. ATP + L-Citrulline + L-Aspartate <=> AMP + Diphosphate + N-(L-Arginino)succinate (R01954, EC 6.3.4.5). Catalysed by argininosuccinate synthase: EJ066_06750.
